Pathway: Metabolic pathways - Nostoc sphaeroides (part 5 of 7)
KEGG pathway nsh01100
Organism: Nostoc sphaeroides (Prokaryotes > Bacteria > Cyanobacteriota > Nostoc)
Derived from the reference map by orthology, which does not show that the pathway is active here.

Further reactions:
Acetate <=> Acetyl phosphate. ATP + Acetate <=> ADP + Acetyl phosphate (R00315, EC 2.7.2.1). Catalysed by acetate kinase: GXM_03285.
Acetate <=> Acetyl-CoA. ATP + Acetate + CoA <=> AMP + Diphosphate + Acetyl-CoA (R00235, EC 6.2.1.1). Catalysed by acetyl-CoA synthetase: GXM_01555.
5,10-Methylenetetrahydrofolate <=> 5-Methyltetrahydrofolate. 5-Methyltetrahydrofolate + NAD+ <=> 5,10-Methylenetetrahydrofolate + NADH + H+ (R07168, EC 1.5.1.54). Catalysed by methylenetetrahydrofolate reductase (NADH): GXM_01112.
3-Amino-2-oxopropyl phosphate <=> Pyridoxine phosphate. 3-Amino-2-oxopropyl phosphate + 1-Deoxy-D-xylulose 5-phosphate <=> Pyridoxine phosphate + Orthophosphate + 2 H2O (R05838, EC 2.6.99.2). Catalysed by pyridoxine 5-phosphate synthase: GXM_02098.
Pyridoxine phosphate <=> Pyridoxal phosphate. Pyridoxine phosphate + Oxygen <=> Hydrogen peroxide + Pyridoxal phosphate (R00278, EC 1.4.3.5). Catalysed by pyridoxamine 5'-phosphate oxidase: GXM_00367, GXM_01523.
L-4-Hydroxyphenylglycine + L-Arginine + L-Serine <=> Nocardicin G. 5 ATP + 3 L-4-Hydroxyphenylglycine + L-Arginine + L-Serine + H2O <=> 5 AMP + 5 Diphosphate + Nocardicin G + L-4-Hydroxyphenylglycyl-L-arginine (R10880). Catalysed by MbtH protein: GXM_08298.
2-Dehydro-3-deoxy-6-phospho-D-gluconate <=> D-Glyceraldehyde 3-phosphate + Pyruvate (R05605, EC 4.1.2.14). Catalysed by 2-dehydro-3-deoxyphosphogluconate aldolase / (4S)-4-hydroxy-2-oxoglutarate aldolase: GXM_05065.
Thiamin monophosphate <=> Thiamine. Thiamin monophosphate + H2O <=> Thiamine + Orthophosphate (R02135, EC 3.1.3.100). Catalysed by ribosome biogenesis GTPase / thiamine phosphate phosphatase: GXM_05618, GXM_08488.
2-trans,6-trans-Farnesal <=> Farnesoic acid. 2-trans,6-trans-Farnesal + NAD+ + H2O <=> Farnesoic acid + NADH + H+ (R08146, EC 1.2.1.3). Catalysed by aldehyde dehydrogenase (NAD+): GXM_03414.
5-Amino-6-(1-D-ribitylamino)uracil <=> 5-Amino-5-(4-hydroxybenzyl)-6-(D-ribitylimino)-5,6-dihydrouracil. 5-Amino-6-(1-D-ribitylamino)uracil + L-Tyrosine + S-Adenosyl-L-methionine <=> 5-Amino-5-(4-hydroxybenzyl)-6-(D-ribitylimino)-5,6-dihydrouracil + Iminoglycine + L-Methionine + 5'-Deoxyadenosine (R12161, EC 2.5.1.147). Catalysed by 5-amino-6-(D-ribitylamino)uracil---L-tyrosine 4-hydroxyphenyl transferase: GXM_01176.
5-Amino-5-(4-hydroxybenzyl)-6-(D-ribitylimino)-5,6-dihydrouracil <=> 7,8-Didemethyl-8-hydroxy-5-deazariboflavin. 5-Amino-5-(4-hydroxybenzyl)-6-(D-ribitylimino)-5,6-dihydrouracil + S-Adenosyl-L-methionine <=> 7,8-Didemethyl-8-hydroxy-5-deazariboflavin + Ammonia + L-Methionine + 5'-Deoxyadenosine (R12162, EC 4.3.1.32). Catalysed by 7,8-didemethyl-8-hydroxy-5-deazariboflavin synthase: GXM_04355.
7,8-Diaminononanoate <=> Dethiobiotin. ATP + 7,8-Diaminononanoate + CO2 <=> ADP + Orthophosphate + Dethiobiotin (R03182, EC 6.3.3.3). Catalysed by dethiobiotin synthetase: GXM_06669.
Urate <=> 5-Hydroxyisourate. Urate + NADH + H+ + Oxygen <=> 5-Hydroxyisourate + NAD+ + H2O (R09514, EC 1.14.13.113). Catalysed by FAD-dependent urate hydroxylase: GXM_07437.
(S)-Allantoin <=> Allantoate. (S)-Allantoin + H2O <=> Allantoate (R02425, EC 3.5.2.5). Catalysed by allantoinase: GXM_06688.
Maleic acid <=> Fumarate (R01087, EC 5.2.1.1). Catalysed by maleate isomerase: GXM_06686, GXM_07512.
L-Threonine <=> 2-Oxobutanoate. L-Threonine <=> 2-Oxobutanoate + Ammonia (R00996, EC 4.3.1.19). Catalysed by threonine dehydratase: GXM_02392.
7,8-Dihydroneopterin 3'-triphosphate <=> 6-Pyruvoyltetrahydropterin. 7,8-Dihydroneopterin 3'-triphosphate <=> 6-Pyruvoyltetrahydropterin + Triphosphate (R04286, EC 4.2.3.12). Catalysed by 6-pyruvoyltetrahydropterin/6-carboxytetrahydropterin synthase: GXM_02788.
(2R)-O-Phospho-3-sulfolactate <=> (2R)-3-Sulfolactate. (2R)-O-Phospho-3-sulfolactate + H2O <=> (2R)-3-Sulfolactate + Orthophosphate (R05789, EC 3.1.3.71). Catalysed by 2-phosphosulfolactate phosphatase: GXM_02804, GXM_05174.
(2R)-3-Sulfolactate <=> 3-Sulfopyruvate. (2R)-3-Sulfolactate + NAD+ <=> 3-Sulfopyruvate + NADH + H+ (R07136, EC 1.1.1.37). Catalysed by malate dehydrogenase: GXM_03135.
D-glycero-beta-D-manno-Heptose 1,7-bisphosphate <=> D-glycero-beta-D-manno-Heptose 1-phosphate. D-glycero-beta-D-manno-Heptose 1,7-bisphosphate + H2O <=> D-glycero-beta-D-manno-Heptose 1-phosphate + Orthophosphate (R05647, EC 3.1.3.82). Catalysed by D-glycero-D-manno-heptose 1,7-bisphosphate phosphatase: GXM_07108, GXM_09861.
3-(4-Hydroxyphenyl)pyruvate <=> Homogentisate. 3-(4-Hydroxyphenyl)pyruvate + Oxygen <=> Homogentisate + CO2 (R02521, EC 1.13.11.27). Catalysed by 4-hydroxyphenylpyruvate dioxygenase: GXM_00295, GXM_07207.
Pantothenate <=> D-4'-Phosphopantothenate. ATP + Pantothenate <=> ADP + D-4'-Phosphopantothenate (R03018, EC 2.7.1.33). Catalysed by type III pantothenate kinase: GXM_03806.
Dephospho-CoA <=> CoA. ATP + Dephospho-CoA <=> ADP + CoA (R00130, EC 2.7.1.24). Catalysed by dephospho-CoA kinase: GXM_00466.
L-Serine <=> Pyruvate. L-Serine <=> Pyruvate + Ammonia (R00220, EC 4.3.1.19). Catalysed by threonine dehydratase: GXM_02392.
3-Aminopropanal <=> beta-Alanine. 3-Aminopropanal + NAD+ + H2O <=> beta-Alanine + NADH + H+ (R00904, EC 1.2.1.3). Catalysed by aldehyde dehydrogenase (NAD+): GXM_03414.
D-Glucose 1-phosphate <=> CDP-glucose. CTP + D-Glucose 1-phosphate <=> Diphosphate + CDP-glucose (R00956, EC 2.7.7.33). Catalysed by glucose-1-phosphate cytidylyltransferase: GXM_05292.
L-Histidine <=> Hercynine. L-Histidine + 3 S-Adenosyl-L-methionine + H+ <=> Hercynine + 3 S-Adenosyl-L-homocysteine (R01169, EC 2.1.1.44). Catalysed by L-histidine Nalpha-methyltransferase: GXM_06079.
Decaprenol phosphate + UDP-N-acetyl-D-glucosamine <=> GlcNAc-pyrophosphoryldecaprenol. UDP-N-acetyl-D-glucosamine + Decaprenol phosphate <=> UMP + GlcNAc-pyrophosphoryldecaprenol (R12075, EC 2.7.8.35). Catalysed by UDP-GlcNAc:undecaprenyl-phosphate/decaprenyl-phosphate GlcNAc-1-phosphate transferase: GXM_05244.
1D-myo-Inositol 3-phosphate <=> myo-Inositol. 1D-myo-Inositol 3-phosphate + H2O <=> myo-Inositol + Orthophosphate (R01187, EC 3.1.3.25). Catalysed by myo-inositol-1(or 4)-monophosphatase: GXM_00105, GXM_00983, GXM_02840.
L-Tyrosine <=> 3,4-Dihydroxy-L-phenylalanine. L-Tyrosine + Oxygen <=> 3,4-Dihydroxy-L-phenylalanine + H2O (R00731, EC 1.14.18.1). Catalysed by tyrosinase: GXM_05756.
Aminopyrrolnitrin <=> Pyrrolnitrin. Aminopyrrolnitrin + 2 NADPH + 2 Oxygen + 2 H+ <=> Pyrrolnitrin + 2 NADP+ + 2 H2O (R11107, EC 1.14.13.-). Catalysed by aminopyrrolnitrin oxygenase: GXM_09191.
2,5-Dioxopentanoate <=> 2-Oxoglutarate. 2,5-Dioxopentanoate + NADP+ + H2O <=> 2-Oxoglutarate + NADPH + H+ (R00264, EC 1.2.1.3). Catalysed by aldehyde dehydrogenase (NAD+): GXM_03414.
(S)-1-Pyrroline-5-carboxylate <=> L-Proline. L-Proline + NAD+ <=> (S)-1-Pyrroline-5-carboxylate + NADH + H+ (R01248, EC 1.5.1.2). Catalysed by pyrroline-5-carboxylate reductase: GXM_03987.
D-glycero-alpha-D-manno-Heptose 1,7-bisphosphate <=> D-glycero-alpha-D-manno-Heptose 1-phosphate. D-glycero-alpha-D-manno-Heptose 1,7-bisphosphate + H2O <=> D-glycero-alpha-D-manno-Heptose 1-phosphate + Orthophosphate (R09771, EC 3.1.3.83). Catalysed by D-glycero-D-manno-heptose 1,7-bisphosphate phosphatase: GXM_07108, GXM_09861.
beta-Carotene <=> Echinenone. beta-Carotene + 2 Reduced acceptor + 2 Oxygen <=> Echinenone + 2 Acceptor + 3 H2O (R05345, EC 1.14.99.63). Catalysed by beta-carotene/zeaxanthin 4-ketolase: GXM_04354.
Echinenone <=> Canthaxanthin. Echinenone + 2 Reduced acceptor + 2 Oxygen <=> Canthaxanthin + 2 Acceptor + 3 H2O (R07563, EC 1.14.99.63). Catalysed by beta-carotene/zeaxanthin 4-ketolase: GXM_04354.
1,6-Anhydro-N-acetyl-beta-muramate <=> N-Acetylmuramic acid 6-phosphate. ATP + 1,6-Anhydro-N-acetyl-beta-muramate + H2O <=> ADP + N-Acetylmuramic acid 6-phosphate (R12755, EC 2.7.1.170). Catalysed by anhydro-N-acetylmuramic acid kinase: GXM_01771.
dTDP-4-oxo-6-deoxy-D-glucose <=> dTDP-4-amino-4,6-dideoxy-D-galactose. dTDP-4-amino-4,6-dideoxy-D-galactose + 2-Oxoglutarate <=> dTDP-4-oxo-6-deoxy-D-glucose + L-Glutamate (R04438, EC 2.6.1.59). Catalysed by dTDP-4-amino-4,6-dideoxygalactose transaminase: GXM_02814.
3-Phospho-D-glycerate <=> 3-Phosphonooxypyruvate. 3-Phospho-D-glycerate + NAD+ <=> 3-Phosphonooxypyruvate + NADH + H+ (R01513, EC 1.1.1.95). Catalysed by D-3-phosphoglycerate dehydrogenase / 2-oxoglutarate reductase: GXM_02488.
L-Arogenate <=> L-Tyrosine. L-Arogenate + NADP+ <=> L-Tyrosine + CO2 + NADPH + H+ (R00733, EC 1.3.1.78). Catalysed by arogenate dehydrogenase (NADP+): GXM_06625.
Phosphatidate <=> CDP-diacylglycerol. CTP + Phosphatidate <=> Diphosphate + CDP-diacylglycerol (R01799, EC 2.7.7.41). Catalysed by phosphatidate cytidylyltransferase: GXM_03830.
L-Arogenate <=> L-Phenylalanine. L-Arogenate <=> L-Phenylalanine + H2O + CO2 (R00691, EC 4.2.1.51). Catalysed by prephenate dehydratase: GXM_03071.
L-Ornithine <=> Putrescine. L-Ornithine <=> Putrescine + CO2 (R00670, EC 4.1.1.17). Catalysed by ornithine decarboxylase: GXM_10276.
gamma-L-Glutamyl-L-cysteine <=> Glutathione. ATP + gamma-L-Glutamyl-L-cysteine + Glycine <=> ADP + Orthophosphate + Glutathione (R00497, EC 6.3.2.3). Catalysed by glutathione synthase: GXM_04367.
GDP-4-dehydro-6-deoxy-D-mannose <=> GDP-L-fucose. GDP-L-fucose + NADP+ <=> GDP-4-dehydro-6-deoxy-D-mannose + NADPH + H+ (R05692, EC 1.1.1.271). Catalysed by GDP-L-fucose synthase: GXM_04555.
UDP-N-acetyl-alpha-D-glucosamine <=> UDP-N-acetyl-D-mannosamine (R00420, EC 5.1.3.14). Catalysed by UDP-N-acetylglucosamine 2-epimerase (non-hydrolysing): GXM_06236.
Hexadecanoic acid <=> Palmitoyl-CoA. ATP + Hexadecanoic acid + CoA <=> AMP + Palmitoyl-CoA + Diphosphate (R01280, EC 6.2.1.3). Catalysed by long-chain-fatty-acid---CoA ligase: GXM_03776.
Ubiquinone + NADH + H+ => Ubiquinol + NAD+. Ubiquinone + NADH + H+ + 4 H+ <=> Ubiquinol + NAD+ + 4 H+ (R11945, EC 7.1.1.2). Catalysed by NAD(P)H-quinone oxidoreductase subunit 1: GXM_04069; NAD(P)H-quinone oxidoreductase subunit 2: GXM_02985; NAD(P)H-quinone oxidoreductase subunit 4: GXM_01203, GXM_04826, GXM_05912, GXM_06391, GXM_06397; NAD(P)H-quinone oxidoreductase subunit 4L: GXM_04072; NAD(P)H-quinone oxidoreductase subunit 5: GXM_01192, GXM_04824, GXM_05909; NAD(P)H-quinone oxidoreductase subunit 6: GXM_04071; NAD(P)H-quinone oxidoreductase subunit H: GXM_01591, GXM_02648; NAD(P)H-quinone oxidoreductase subunit I: GXM_04070; NAD(P)H-quinone oxidoreductase subunit J: GXM_04262; NAD(P)H-quinone oxidoreductase subunit K: GXM_04263; NAD(P)H-quinone oxidoreductase subunit L: GXM_02182; NAD(P)H-quinone oxidoreductase subunit M: GXM_06327; NAD(P)H-quinone oxidoreductase subunit N: GXM_04734; bidirectional [NiFe] hydrogenase diaphorase subunit: GXM_09286; bidirectional [NiFe] hydrogenase diaphorase subunit: GXM_09287; bidirectional [NiFe] hydrogenase diaphorase subunit: GXM_09289.
D-Ribose 5-phosphate <=> 5-Phospho-alpha-D-ribose 1-diphosphate. ATP + D-Ribose 5-phosphate <=> AMP + 5-Phospho-alpha-D-ribose 1-diphosphate (R01049, EC 2.7.6.1). Catalysed by ribose-phosphate pyrophosphokinase: GXM_06671.
Plastoquinol + Oxidized plastocyanin => Plastoquinone + Reduced plastocyanin. Plastoquinol + 2 Oxidized plastocyanin + 2 H+ <=> Plastoquinone + 2 Reduced plastocyanin + 4 H+ (R03817, EC 7.1.1.6). Catalysed by cytochrome b6-f complex iron-sulfur subunit: GXM_01875, GXM_05608, GXM_06314, GXM_07204, GXM_09036.
Plastoquinone + H2O => Plastoquinol + Oxygen. 2 H2O + 2 Plastoquinone + 4 hn <=> Oxygen + 2 Plastoquinol (R09503, EC 1.10.3.9). Catalysed by photosystem II P680 reaction center D1 protein: GXM_00395, GXM_03906, GXM_04087, GXM_05274, GXM_05349, GXM_08162, GXM_09369; photosystem II P680 reaction center D2 protein: GXM_02795, GXM_04453.
Reduced plastocyanin + Oxidized ferredoxin => Oxidized plastocyanin + Reduced ferredoxin. Reduced plastocyanin + Oxidized ferredoxin + hn <=> Oxidized plastocyanin + Reduced ferredoxin (R09542, EC 1.97.1.12). Catalysed by photosystem I P700 chlorophyll a apoprotein A1: GXM_02962; photosystem I P700 chlorophyll a apoprotein A2: GXM_02963; photosystem I iron-sulfur center: GXM_01313.
2-Oxoadipate <=> Glutaryl-CoA. 2-Oxoadipate + CoA + NAD+ <=> Glutaryl-CoA + CO2 + NADH + H+ (R01933, EC 1.2.1.-). Catalysed by dihydrolipoyl dehydrogenase: GXM_06728.
Malonyl-[acyl-carrier protein] + Hexadecanoyl-[acp] <=> 3-Oxostearoyl-[acp]. Hexadecanoyl-[acp] + Malonyl-[acyl-carrier protein] <=> 3-Oxostearoyl-[acp] + Acyl-carrier protein + CO2 (R07762, EC 2.3.1.179). Catalysed by 3-oxoacyl-[acyl-carrier-protein] synthase II: GXM_04450, GXM_04622.
3-Oxostearoyl-[acp] <=> (3R)-3-Hydroxyoctadecanoyl-[acyl-carrier protein]. 3-Oxostearoyl-[acp] + NADPH + H+ <=> (3R)-3-Hydroxyoctadecanoyl-[acyl-carrier protein] + NADP+ (R07763, EC 1.1.1.100). Catalysed by 3-oxoacyl-[acyl-carrier protein] reductase: GXM_02248, GXM_03340.
(3R)-3-Hydroxyoctadecanoyl-[acyl-carrier protein] <=> (2E)-Octadecenoyl-[acp]. (3R)-3-Hydroxyoctadecanoyl-[acyl-carrier protein] <=> (2E)-Octadecenoyl-[acp] + H2O (R07764, EC 2.3.1.-, 4.2.1.-). Catalysed by 3-hydroxyacyl-[acyl-carrier-protein] dehydratase: GXM_06360.
(2E)-Octadecenoyl-[acp] <=> Octadecanoyl-[acyl-carrier protein]. (2E)-Octadecenoyl-[acp] + NADH + H+ <=> Octadecanoyl-[acyl-carrier protein] + NAD+ (R07765, EC 1.3.1.9). Catalysed by enoyl-[acyl-carrier protein] reductase I: GXM_05471.
Octanoic acid <=> [Lipoyl-carrier protein E2]-N6-octanoyl-L-lysine. ATP + Octanoic acid + Lipoyl-carrier protein E2 <=> [Lipoyl-carrier protein E2]-N6-octanoyl-L-lysine + AMP + Diphosphate (R12429, EC 6.3.1.20). Catalysed by lipoate---protein ligase: GXM_06492.
Retinol <=> Retinal. Retinol + NAD+ <=> Retinal + NADH + H+ (R02124, EC 1.1.1.1). Catalysed by S-(hydroxymethyl)glutathione dehydrogenase / alcohol dehydrogenase: GXM_06598.
Zeaxanthin <=> Adonixanthin. Zeaxanthin + 2 Reduced acceptor + 2 Oxygen <=> Adonixanthin + 2 Acceptor + 3 H2O (R07571, EC 1.14.99.64). Catalysed by beta-carotene/zeaxanthin 4-ketolase: GXM_04354.
Adonixanthin <=> Astaxanthin. Adonixanthin + 2 Reduced acceptor + 2 Oxygen <=> Astaxanthin + 2 Acceptor + 3 H2O (R07573, EC 1.14.99.64). Catalysed by beta-carotene/zeaxanthin 4-ketolase: GXM_04354.
beta-Carotene <=> Echinenone (R12179). Catalysed by beta-carotene ketolase (CrtO type): GXM_02709.
Echinenone <=> Canthaxanthin (R12180). Catalysed by beta-carotene ketolase (CrtO type): GXM_02709.
CoA <=> Acyl-carrier protein. CoA + Apo-[acyl-carrier protein] <=> Adenosine 3',5'-bisphosphate + Acyl-carrier protein (R01625, EC 2.7.8.-). Catalysed by 4'-phosphopantetheinyl transferase: GXM_02204.
3-Oxopropanoate <=> beta-Alanine. beta-Alanine + 2-Oxoglutarate <=> 3-Oxopropanoate + L-Glutamate (R00908, EC 2.6.1.19). Catalysed by 4-aminobutyrate aminotransferase: GXM_06663.
2,5-Dichloro-4-oxohex-2-enedioate <=> 2,5-Dichloro-carboxymethylenebut-2-en-4-olide. 2,5-Dichloro-carboxymethylenebut-2-en-4-olide + H2O <=> 2,5-Dichloro-4-oxohex-2-enedioate (R06835, EC 3.1.1.45). Catalysed by carboxymethylenebutenolidase: GXM_00840, GXM_03507, GXM_04118, GXM_05396, GXM_07665, GXM_08238.
Fumarate <=> L-Aspartate. L-Aspartate <=> Fumarate + Ammonia (R00490, EC 4.3.1.1). Catalysed by aspartate ammonia-lyase: GXM_02736.
L-Glutamate <=> L-Glutamine. L-Glutamine + H2O <=> L-Glutamate + Ammonia (R00256, EC 3.5.1.2, 6.3.5.5). Catalysed by glutaminase: GXM_02959, GXM_05975; carbamoyl-phosphate synthase large subunit: GXM_03856; carbamoyl-phosphate synthase small subunit: GXM_01628; phosphoribosylformylglycinamidine synthase subunit PurQ / glutaminase: GXM_06890.
L-Glutamate <=> D-Glutamate (R00260, EC 5.1.1.3). Catalysed by glutamate racemase: GXM_01049.
L-Glutamate <=> (S)-1-Pyrroline-5-carboxylate. (S)-1-Pyrroline-5-carboxylate + NAD+ + 2 H2O <=> L-Glutamate + NADH + H+ (R00707, EC 1.2.1.88). Catalysed by RHH-type transcriptional regulator, proline utilization regulon repressor / proline dehydrogenase / delta 1-pyrroline-5-carboxylate dehydrogenase: GXM_03741.
2-Oxoglutarate <=> L-Glutamate. L-Glutamate + NAD+ + H2O <=> 2-Oxoglutarate + Ammonia + NADH + H+ (R00243, EC 1.4.1.3). Catalysed by glutamate dehydrogenase (NAD(P)+): GXM_04448.
(4R)-4-Hydroxy-2-oxoglutarate <=> L-erythro-4-Hydroxyglutamate. L-erythro-4-Hydroxyglutamate + 2-Oxoglutarate <=> (4R)-4-Hydroxy-2-oxoglutarate + L-Glutamate (R05052, EC 2.6.1.1). Catalysed by aspartate aminotransferase: GXM_01824.
L-erythro-4-Hydroxyglutamate <=> L-1-Pyrroline-3-hydroxy-5-carboxylate. L-1-Pyrroline-3-hydroxy-5-carboxylate + NAD+ + 2 H2O <=> L-erythro-4-Hydroxyglutamate + NADH + H+ (R04444, EC 1.2.1.88). Catalysed by RHH-type transcriptional regulator, proline utilization regulon repressor / proline dehydrogenase / delta 1-pyrroline-5-carboxylate dehydrogenase: GXM_03741.
L-erythro-4-Hydroxyglutamate <=> L-1-Pyrroline-3-hydroxy-5-carboxylate. L-1-Pyrroline-3-hydroxy-5-carboxylate + NADP+ + 2 H2O <=> L-erythro-4-Hydroxyglutamate + NADPH + H+ (R04445, EC 1.2.1.88). Catalysed by RHH-type transcriptional regulator, proline utilization regulon repressor / proline dehydrogenase / delta 1-pyrroline-5-carboxylate dehydrogenase: GXM_03741.
L-erythro-4-Hydroxyglutamate <=> L-4-Hydroxyglutamate semialdehyde. L-erythro-4-Hydroxyglutamate + NADH + H+ <=> L-4-Hydroxyglutamate semialdehyde + NAD+ + H2O (R05051, EC 1.2.1.88). Catalysed by RHH-type transcriptional regulator, proline utilization regulon repressor / proline dehydrogenase / delta 1-pyrroline-5-carboxylate dehydrogenase: GXM_03741.
Glyoxylate <=> Glycolate. Glycolate + Acceptor <=> Glyoxylate + Reduced acceptor (R00476, EC 1.1.99.14). Catalysed by glycolate dehydrogenase FAD-linked subunit: GXM_00243; glycolate dehydrogenase FAD-binding subunit: GXM_01035; glycolate dehydrogenase iron-sulfur subunit: GXM_01034.
L-Serine + Glyoxylate <=> Glycine + Hydroxypyruvate. L-Serine + Pyruvate <=> Hydroxypyruvate + L-Alanine (R00585, EC 2.6.1.51). Catalysed by alanine-glyoxylate transaminase / serine-glyoxylate transaminase / serine-pyruvate transaminase: GXM_03260.
Glycine <=> L-Threonine. L-Threonine <=> Glycine + Acetaldehyde (R00751, EC 4.1.2.48). Catalysed by threonine aldolase: GXM_05327, GXM_05736.
L-Aspartate <=> N-Acetyl-L-aspartate. N-Acetyl-L-aspartate + H2O <=> Acetate + L-Aspartate (R00488, EC 3.5.1.15). Catalysed by aspartoacylase: GXM_04496, GXM_05049.
Acetate <=> Acetyl adenylate. ATP + Acetate <=> Diphosphate + Acetyl adenylate (R00316, EC 6.2.1.1). Catalysed by acetyl-CoA synthetase: GXM_01555.
Acetyl adenylate <=> Acetyl-CoA. Acetyl adenylate + CoA <=> AMP + Acetyl-CoA (R00236, EC 6.2.1.1). Catalysed by acetyl-CoA synthetase: GXM_01555.
Acetaldehyde <=> Acetate. Acetaldehyde + NAD+ + H2O <=> Acetate + NADH + H+ (R00710, EC 1.2.1.3). Catalysed by aldehyde dehydrogenase (NAD+): GXM_03414.
Methylphosphonate <=> alpha-D-Ribose 1-methylphosphonate 5-triphosphate. ATP + Methylphosphonate <=> alpha-D-Ribose 1-methylphosphonate 5-triphosphate + Adenine (R10185, EC 2.7.8.37). Catalysed by alpha-D-ribose 1-methylphosphonate 5-triphosphate synthase subunit PhnL: GXM_07718; alpha-D-ribose 1-methylphosphonate 5-triphosphate synthase subunit PhnI: GXM_07724; alpha-D-ribose 1-methylphosphonate 5-triphosphate synthase subunit PhnH: GXM_07727; alpha-D-ribose 1-methylphosphonate 5-triphosphate synthase subunit PhnG: GXM_07728.
alpha-D-Ribose 1-methylphosphonate 5-triphosphate <=> alpha-D-Ribose 1-methylphosphonate 5-phosphate. alpha-D-Ribose 1-methylphosphonate 5-triphosphate + H2O <=> alpha-D-Ribose 1-methylphosphonate 5-phosphate + Diphosphate (R10186, EC 3.6.1.63). Catalysed by alpha-D-ribose 1-methylphosphonate 5-triphosphate diphosphatase: GXM_07717, GXM_07723.
alpha-D-Ribose 1-methylphosphonate 5-phosphate <=> alpha-D-Ribose 1,2-cyclic phosphate 5-phosphate. alpha-D-Ribose 1-methylphosphonate 5-phosphate + S-Adenosyl-L-methionine + Reduced acceptor <=> alpha-D-Ribose 1,2-cyclic phosphate 5-phosphate + Methane + L-Methionine + 5'-Deoxyadenosine + Acceptor (R10204, EC 4.7.1.1). Catalysed by alpha-D-ribose 1-methylphosphonate 5-phosphate C-P lyase: GXM_07721.
Pyruvate <=> (S)-Lactate. (S)-Lactate + NAD+ <=> Pyruvate + NADH + H+ (R00703, EC 1.1.1.27). Catalysed by L-lactate dehydrogenase: GXM_08481, GXM_08548.
Pyruvate <=> (R)-Lactate. (R)-Lactate + NAD+ <=> Pyruvate + NADH + H+ (R00704, EC 1.1.1.28). Catalysed by D-lactate dehydrogenase: GXM_03957.
L-Cysteate <=> 3-Sulfopyruvate. L-Cysteate + 2-Oxoglutarate <=> 3-Sulfopyruvate + L-Glutamate (R02433, EC 2.6.1.1). Catalysed by aspartate aminotransferase: GXM_01824.
D-Alanine <=> D-Alanyl-D-alanine. ATP + 2 D-Alanine <=> ADP + Orthophosphate + D-Alanyl-D-alanine (R01150, EC 6.3.2.4). Catalysed by D-alanine-D-alanine ligase: GXM_03207, GXM_06698.
Pyruvate <=> Mercaptopyruvate. Mercaptopyruvate + Thioredoxin <=> Hydrogen sulfide + Pyruvate + Thioredoxin disulfide (R03105, EC 2.8.1.2). Catalysed by thiosulfate/3-mercaptopyruvate sulfurtransferase: GXM_03477.
3-Sulfinylpyruvate <=> 3-Sulfino-L-alanine. 3-Sulfino-L-alanine + 2-Oxoglutarate <=> 3-Sulfinylpyruvate + L-Glutamate (R02619, EC 2.6.1.1). Catalysed by aspartate aminotransferase: GXM_01824.
L-Cysteine + [Enzyme]-cysteine <=> [Enzyme]-S-sulfanylcysteine. [Enzyme]-cysteine + L-Cysteine <=> [Enzyme]-S-sulfanylcysteine + L-Alanine (R07460, EC 2.8.1.7). Catalysed by cysteine desulfurase: GXM_00815, GXM_05947, GXM_07010.
Mercaptopyruvate <=> L-Cysteine. L-Cysteine + 2-Oxoglutarate <=> Mercaptopyruvate + Glutamate (R00896, EC 2.6.1.1). Catalysed by aspartate aminotransferase: GXM_01824.
Phosphoenolpyruvate <=> Pyruvate. Nucleoside triphosphate + Pyruvate <=> NDP + Phosphoenolpyruvate (R02320, EC 2.7.1.40). Catalysed by pyruvate kinase: GXM_04938, GXM_05890.
Oxaloacetate <=> L-Aspartate. L-Aspartate + H2O + Oxygen <=> Oxaloacetate + Ammonia + Hydrogen peroxide (R00357, EC 1.4.3.16). Catalysed by L-aspartate oxidase: GXM_02857.
2-Oxoglutarate <=> Succinyl-CoA. 2-Oxoglutarate + CoA + NAD+ <=> Succinyl-CoA + CO2 + NADH + H+ (R08549, EC 1.2.1.105). Catalysed by dihydrolipoyl dehydrogenase: GXM_06728.
D-Glutamate <=> D-Glutamine. D-Glutamine + H2O <=> D-Glutamate + Ammonia (R01579, EC 3.5.1.2). Catalysed by glutaminase: GXM_02959, GXM_05975; phosphoribosylformylglycinamidine synthase subunit PurQ / glutaminase: GXM_06890.
trans,trans-Farnesyl diphosphate <=> Squalene. 2 trans,trans-Farnesyl diphosphate + NADPH + H+ <=> Squalene + 2 Diphosphate + NADP+ (R06223, EC 2.5.1.21). Catalysed by farnesyl-diphosphate farnesyltransferase: GXM_00272.
5'-Methylthioadenosine <=> 5'-S-Methyl-5'-thioinosine. 5'-Methylthioadenosine + H2O <=> 5'-S-Methyl-5'-thioinosine + Ammonia (R09660, EC 3.5.4.31). Catalysed by 5-methylthioadenosine/S-adenosylhomocysteine deaminase: GXM_06557.
(S)-3-Hydroxyisobutyrate <=> (S)-Methylmalonate semialdehyde. (S)-3-Hydroxyisobutyrate + NAD+ <=> (S)-Methylmalonate semialdehyde + NADH + H+ (R05066, EC 1.1.1.31). Catalysed by 3-hydroxyisobutyrate dehydrogenase: GXM_02635.
(S)-Methylmalonate semialdehyde <=> Methylmalonate. (S)-Methylmalonate semialdehyde + NAD+ + H2O <=> Methylmalonate + NADH + H+ (R03869, EC 1.2.1.3). Catalysed by aldehyde dehydrogenase (NAD+): GXM_03414.
Phenylpyruvate <=> 2-Hydroxyphenylacetate. Phenylpyruvate + Oxygen <=> 2-Hydroxyphenylacetate + CO2 (R01372, EC 1.13.11.27). Catalysed by 4-hydroxyphenylpyruvate dioxygenase: GXM_00295, GXM_07207.
Phenylpyruvate <=> 2-Hydroxy-3-phenylpropenoate (R01378, EC 5.3.2.1). Catalysed by phenylpyruvate tautomerase: GXM_03153.
2-Phenylacetamide <=> Phenylacetic acid. 2-Phenylacetamide + H2O <=> Phenylacetic acid + Ammonia (R02540, EC 3.5.1.4). Catalysed by amidase: GXM_01474.
L-Tyrosine + 3,4-Dihydroxy-L-phenylalanine <=> Dopaquinone. 3,4-Dihydroxy-L-phenylalanine + L-Tyrosine + Oxygen <=> Dopaquinone + 3,4-Dihydroxy-L-phenylalanine + H2O (R02078, EC 1.14.18.1). Catalysed by tyrosinase: GXM_05756.
3-(4-Hydroxyphenyl)pyruvate <=> 2-Hydroxy-3-(4-hydroxyphenyl)propenoate (R03342, EC 5.3.2.1). Catalysed by phenylpyruvate tautomerase: GXM_03153.
(S)-4-Hydroxymandelate <=> 4-Hydroxyphenylglyoxylate. (S)-4-Hydroxymandelate + Oxygen <=> 4-Hydroxyphenylglyoxylate + Hydrogen peroxide (R06633, EC 1.1.3.46). Catalysed by 4-hydroxymandelate oxidase: GXM_03321.
Itaconate <=> Itaconyl-CoA. ATP + Itaconate + CoA <=> ADP + Orthophosphate + Itaconyl-CoA (R02404, EC 6.2.1.5). Catalysed by succinyl-CoA synthetase alpha subunit: GXM_00585; succinyl-CoA synthetase beta subunit: GXM_00584.
D-Fructose 6-phosphate <=> D-Fructose 1,6-bisphosphate. Diphosphate + D-Fructose 6-phosphate <=> Orthophosphate + D-Fructose 1,6-bisphosphate (R00764, EC 2.7.1.90). Catalysed by ATP-dependent phosphofructokinase / diphosphate-dependent phosphofructokinase: GXM_01918, GXM_09278.
D-Ribulose 5-phosphate <=> D-Ribulose. ATP + D-Ribulose <=> ADP + D-Ribulose 5-phosphate (R01526, EC 2.7.1.47). Catalysed by D-ribulokinase: GXM_05392.
GTP <=> Guanosine 3'-diphosphate 5'-triphosphate. ATP + GTP <=> AMP + Guanosine 3'-diphosphate 5'-triphosphate (R00429, EC 2.7.6.5). Catalysed by GTP diphosphokinase / guanosine-3',5'-bis(diphosphate) 3'-diphosphatase: GXM_06701.
Guanosine 3'-diphosphate 5'-triphosphate <=> Guanosine 3',5'-bis(diphosphate). Guanosine 3'-diphosphate 5'-triphosphate + H2O <=> Guanosine 3',5'-bis(diphosphate) + Orthophosphate (R03409, EC 3.6.1.11, 3.6.1.40). Catalysed by exopolyphosphatase / guanosine-5'-triphosphate,3'-diphosphate pyrophosphatase: GXM_03582.
Guanosine 3',5'-bis(diphosphate) <=> GDP. Guanosine 3',5'-bis(diphosphate) + H2O <=> GDP + Diphosphate (R00336, EC 3.1.7.2). Catalysed by GTP diphosphokinase / guanosine-3',5'-bis(diphosphate) 3'-diphosphatase: GXM_06701.
GDP <=> GTP. GTP + Pyruvate <=> GDP + Phosphoenolpyruvate (R00430, EC 2.7.1.40). Catalysed by pyruvate kinase: GXM_04938, GXM_05890.
GTP <=> 3',5'-Cyclic GMP. GTP <=> 3',5'-Cyclic GMP + Diphosphate (R00434, EC 4.6.1.1). Catalysed by adenylate cyclase: GXM_01843, GXM_05990, GXM_06114, GXM_06368, GXM_07574.
Xanthosine 5'-phosphate <=> Xanthosine. Xanthosine 5'-phosphate + H2O <=> Xanthosine + Orthophosphate (R02719, EC 3.1.3.5). Catalysed by 5'/3'-nucleotidase: GXM_03385, GXM_05262.
GTP <=> dGTP. dGTP + Thioredoxin disulfide + H2O <=> GTP + Thioredoxin (R02020, EC 1.17.4.2). Catalysed by ribonucleotide reductase, class II: GXM_06230.
dGTP <=> dGMP. dGTP + H2O <=> dGMP + Diphosphate (R01855, EC 3.6.1.-). Catalysed by XTP/dITP diphosphohydrolase: GXM_02103.
Deoxyguanosine <=> dGMP. dGMP + H2O <=> Deoxyguanosine + Orthophosphate (R01968, EC 3.1.3.5). Catalysed by 5'/3'-nucleotidase: GXM_03385, GXM_05262.
Tetrahydrofolate <=> 10-Formyltetrahydrofolate. 10-Formyltetrahydrofolate + H2O <=> Formate + Tetrahydrofolate (R00944, EC 3.5.1.10). Catalysed by formyltetrahydrofolate deformylase: GXM_00331.
Folinic acid <=> 5,10-Methenyltetrahydrofolate. ATP + Folinic acid + H+ <=> ADP + Orthophosphate + 5,10-Methenyltetrahydrofolate (R02301, EC 6.3.3.2). Catalysed by 5-formyltetrahydrofolate cyclo-ligase: GXM_04556.
Tetrahydrofolate <=> 10-Formyltetrahydrofolate. L-Methionyl-tRNA + 10-Formyltetrahydrofolate <=> Tetrahydrofolate + N-Formylmethionyl-tRNA (R03940, EC 2.1.2.9). Catalysed by methionyl-tRNA formyltransferase: GXM_04430.
Tetrahydrofolate <=> 5,10-Methenyltetrahydrofolate. 5'-Phosphoribosylglycinamide + 5,10-Methenyltetrahydrofolate + H2O <=> 5'-Phosphoribosyl-N-formylglycinamide + Tetrahydrofolate (R04326, EC 2.1.2.2). Catalysed by phosphoribosylglycinamide formyltransferase 1: GXM_00498.
Thiosulfate <=> Sulfite. Thiosulfate + Cyanide ion <=> Sulfite + Thiocyanate (R01931, EC 2.8.1.1). Catalysed by thiosulfate/3-mercaptopyruvate sulfurtransferase: GXM_03477.
Sulfate <=> Adenylyl sulfate. ADP + Sulfate <=> Orthophosphate + Adenylyl sulfate (R00530, EC 2.7.7.5). Catalysed by sulfate adenylyltransferase (ADP) / ATP adenylyltransferase: GXM_02581.
Adenylyl sulfate <=> P1,P4-Bis(5'-adenosyl)tetraphosphate. Adenylyl sulfate + ATP <=> Sulfate + P1,P4-Bis(5'-adenosyl)tetraphosphate (R01618, EC 2.7.7.53). Catalysed by sulfate adenylyltransferase (ADP) / ATP adenylyltransferase: GXM_02581.
Adenosine <=> Adenine. Adenosine + Orthophosphate <=> Adenine + alpha-D-Ribose 1-phosphate (R01561, EC 2.4.2.1). Catalysed by purine-nucleoside/S-methyl-5'-thioadenosine phosphorylase / adenosine deaminase: GXM_04591.
AMP <=> Adenine. AMP + Diphosphate <=> Adenine + 5-Phospho-alpha-D-ribose 1-diphosphate (R00190, EC 2.4.2.7). Catalysed by adenine phosphoribosyltransferase: GXM_03449.
P1,P4-Bis(5'-adenosyl)tetraphosphate <=> ADP. ADP + ATP <=> Orthophosphate + P1,P4-Bis(5'-adenosyl)tetraphosphate (R00126, EC 2.7.7.53). Catalysed by sulfate adenylyltransferase (ADP) / ATP adenylyltransferase: GXM_02581.
ATP <=> 3',5'-Cyclic AMP. ATP <=> 3',5'-Cyclic AMP + Diphosphate (R00089, EC 4.6.1.1). Catalysed by adenylate cyclase: GXM_01843, GXM_05990, GXM_06114, GXM_06368, GXM_07574.
ATP <=> dATP. dATP + Thioredoxin disulfide + H2O <=> ATP + Thioredoxin (R02014, EC 1.17.4.2). Catalysed by ribonucleotide reductase, class II: GXM_06230.
dATP <=> dADP. dATP + Pyruvate <=> dADP + Phosphoenolpyruvate (R01138, EC 2.7.1.40). Catalysed by pyruvate kinase: GXM_04938, GXM_05890.
dADP <=> dAMP. ATP + dAMP <=> ADP + dADP (R01547, EC 2.7.4.3). Catalysed by adenylate kinase: GXM_03949, GXM_04710.
dAMP <=> Deoxyadenosine. dAMP + H2O <=> Deoxyadenosine + Orthophosphate (R02088, EC 3.1.3.5). Catalysed by 5'/3'-nucleotidase: GXM_03385, GXM_05262.
Deoxyadenosine <=> Deoxyinosine. Deoxyadenosine + H2O <=> Deoxyinosine + Ammonia (R02556, EC 3.5.4.4). Catalysed by adenosine deaminase: GXM_06499, GXM_06856.
